One subsystem of AGORA2 Escherichia coli KTE179, a genome-scale metabolic model of Escherichia coli KTE179, version 2.01: 11 reactions and 10 genes.

1. 1-Phosphatidyl-1D-Myo-Inositol-3, 4-Bisphosphate 4-Phosphohydrolase, EC 3.1.3.66
   H2O + 1-phosphatidyl-1D-myo-inositol 3,4-bisphosphate(5-) => 1-phosphatidyl-1D-myo-inositol 3-phosphate(3-) + phosphate  (cytosol)
   Genes: WKW_RS01930
   Rhea 17196; KEGG R07299

2. Phosphatidylinositol-3, 4, 5-Trisphosphate 3-Phosphatase, EC 3.1.3.67
   H2O + 1-phosphatidyl-1D-myo-inositol 3,4-bisphosphate(5-) => 1-phosphatidyl-1D-myo-inositol 4-phosphate(3-) + phosphate  (cytosol)
   Genes: WP_000106823.1

3. ATP:1-phosphatidyl-1D-myo-inositol-4-phosphate 5-phosphotransferase
   ATP + 1-phosphatidyl-1D-myo-inositol 4-phosphate(3-) <=> ADP + H+ + phosphatidylinositol 4,5-bisphosphate  (cytosol)
   Genes: WP_000818618.1 or WP_000193383.1

4. Phosphatidylinositol-3,4,5-trisphosphate 3-phosphohydrolase
   H2O + 1-phosphatidyl-1D-myo-inositol 3,4,5-trisphosphate(7-) <=> phosphatidylinositol 4,5-bisphosphate + phosphate  (cytosol)
   Genes: WP_000949113.1

5. Inositol-1, 3-Bisphosphate 3-Phosphatase, EC 3.1.3.64
   H2O + 1D-myo-Inositol 1,3-bisphosphate => 1D-myo-inositol 1-phosphate(2-) + phosphate  (cytosol)
   Genes: WP_000106823.1
   MetaNetX MNXR101563

6. Myo-Inositol 1-Phosphatase, EC 3.1.3.25
   H2O + 1D-myo-inositol 1-phosphate(2-) => myo-inositol + phosphate  (cytosol)
   Genes: WKW_RS11125
   Rhea 27673; KEGG R01185; MetaNetX MNXR101570

7. Inositol-1, 4, 5-Trisphosphate 3-Kinase
   ATP + 1D-myo-inositol 1,4,5-trisphosphate(6-) => ADP + H+ + 1D-myo-inositol 1,3,4,5-tetrakisphosphate(8-)  (cytosol)
   Genes: WKW_RS19225 or WP_000570549.1
   MetaNetX MNXR101564

8. Inositol-3, 4-Bisphosphate 4-Phosphatase, EC 3.1.3.66
   H2O + 1D-myo-Inositol 3,4-bisphosphate => 1D-myo-inositol 3-phosphate(2-) + phosphate  (cytosol)
   Genes: WKW_RS01930
   MetaNetX MNXR100776

9. Myo-Inositol 3-Phosphatase, EC 3.1.3.25
   H2O + 1D-myo-inositol 3-phosphate(2-) => myo-inositol + phosphate  (cytosol)
   Genes: WKW_RS11125
   Rhea 30742; KEGG R01187; MetaNetX MNXR101574

10. Myo-Inositol 4-Phosphatase, EC 3.1.3.25
   H2O + 1D-myo-inositol 4-phosphate(2-) => myo-inositol + phosphate  (cytosol)
   Genes: WKW_RS11125
   Rhea 30738; KEGG R01186; MetaNetX MNXR101579

11. myo-Inositol-hexakisphosphate 6-phosphohydrolase
   H2O + myo-inositol hexakisphosphate(12-) <=> myo-inositol 1,3,4,5,6-pentakisphosphate(10-) + phosphate  (cytosol)
   Genes: WP_001132964.1 or WKW_RS00865

Genes: WKW_RS01930, WP_000106823.1, WKW_RS19225, WP_000570549.1, WKW_RS11125, WP_001132964.1, WKW_RS00865, WP_000949113.1, WP_000818618.1, WP_000193383.1

Subsystem: Inositol phosphate metabolism